ABC transporters - Streptococcus pyogenes MGAS1882 (serotype M59)
KEGG pathway stx02010
Organism: Streptococcus pyogenes MGAS1882 (serotype M59) (Prokaryotes > Bacteria > Bacilli > Streptococcus)
The steps and any description are KEGG's general ones. This genome's genes are matched to them by orthology.
Only part of this genome's gene assignments is listed here.
Class: Environmental Information Processing > Membrane transport

The ATP-binding cassette (ABC) transporters form one of the largest known protein families, and are widespread in bacteria, archaea, and eukaryotes. They couple ATP hydrolysis to active transport of a wide variety of substrates such as ions, sugars, lipids, sterols, peptides, proteins, and drugs. The structure of a prokaryotic ABC transporter usually consists of three components; typically two integral membrane proteins each having six transmembrane segments, two peripheral proteins that bind and hydrolyze ATP, and a periplasmic (or lipoprotein) substrate-binding protein. Many of the genes for the three components form operons as in fact observed in many bacterial and archaeal genomes. On the other hand, in a typical eukaryotic ABC transporter, the membrane spanning protein and the ATP-binding protein are fused, forming a multi-domain protein with the membrane-spanning domain (MSD) and the nucleotide-binding domain (NBD).

Interactions and regulation (reference wiring, genes placed by orthology)
- Key: -> activation, -| inhibition, => induced expression, =| repressed expression, --- binding, -+- dissociation, ..> indirect effect, -/- lost interaction, ... state change.
- Orthophosphate is linked to the complex of ptsB1/ptsB2 + ptsA + ptsC + pstS (relation type not given)
- L-Glutamine is linked to the complex of glnQ.2 + glnP (relation type not given)
- Spermidine/Putrescine is linked to the complex of potA + potB + potC + potD (relation type not given)
- Fe3+ is linked to MGAS1882_0808 [afuA] (relation type not given)
- L-Cystine is linked to the complex of MGAS1882_1319 [tcyC] + MGAS1882_0728 [tcyB]/MGAS1882_1320 [tcyB] + atmA/MGAS1882_0727 [tcyA] (relation type not given)
- L-Arginine/L-Lysine/L-Histidine is linked to the complex of MGAS1882_0620 [artP] + MGAS1882_1183 [artQ] + MGAS1882_1182 [artR] (relation type not given)
- Maltose/Maltodextrin is linked to msmK (relation type not given)
- Betaine/Choline/L-Proline is linked to the complex of opuAA + opuABC (relation type not given)
- Betaine/Choline/L-Proline is linked to the complex of MGAS1882_0850 [opuA] + MGAS1882_0851 [opuC] (relation type not given)
- Galactose oligosaccharide/Cyclomaltodextrin/Maltodextrin is linked to the complex of msmK + malG + malF + malE (relation type not given)
- L-Lysine is linked to the complex of glnQ.1 + MGAS1882_0262 [lysX1] (relation type not given)
- Melibiose/Raffinose/Isomaltotriose is linked to msmK (relation type not given)
- Mannitol/D-Sorbitol is linked to msmK (relation type not given)
- D-Methionine is linked to the complex of atmD + atmE + atmB (relation type not given)
- Sucrose/Maltose/alpha,alpha-Trehalose is linked to msmK (relation type not given)
- Aldotetraouronic acid is linked to the complex of MGAS1882_1255 [lplC] + MGAS1882_1256 [lplB] + MGAS1882_1254 [lplA] (relation type not given)
- Oligopeptide is linked to the complex of oppF + oppD + oppC + oppB + oppA (relation type not given)
- Cellobiose is linked to msmK (relation type not given)
- alpha-1,5-L-Arabinobiose/alpha-1,5-L-Arabinotriose/alpha-1,5-L-Arabinotetraose is linked to msmK (relation type not given)
- Chitobiose is linked to msmK (relation type not given)
- D-Glucose/D-Mannose is linked to msmK (relation type not given)
- Adenosine/Inosine/Uridine is linked to the complex of MGAS1882_0173 [bmpA]/MGAS1882_0934 [bmpA] + MGAS1882_0931 [nupC] + MGAS1882_0933 [nupA] + MGAS1882_0932 [nupB] (relation type not given)
- Zinc cation is linked to the complex of adcC + adcB + acdA/lmb (relation type not given)
- Fe2+/Fe3+/Copper is linked to the complex of mtsB + mtsC + mtsA (relation type not given)
- Biotin is linked to MGAS1882_0211 [bioY] (relation type not given)
- Biotin is linked to the complex of MGAS1882_1429 [ecfT]/MGAS1882_1767 [ecfT] + MGAS1882_1769 [ecfA1] + MGAS1882_0211 [bioY] + MGAS1882_1768 [ecfA2] (relation type not given)

Genes
- opuAA (MGAS1882_0193): glycine betaine ABC transport system ATP-binding protein OpuAA [K02000; EC 7.6.2.9]
- opuABC (MGAS1882_0194): glycine betaine ABC transport system substrate-binding\/permease protein OpuABC [K02001, K02002]
- MGAS1882_0808: ferric iron ABC transport system substrate-binding lipoprotein [K02012]
- ptsB1 (MGAS1882_0943): Phosphate ABC transporter ATP-binding protein, PstB1 [K02036; EC 7.3.2.1]
- ptsB2 (MGAS1882_0944): Phosphate ABC transporter ATP-binding protein, PstB2 [K02036; EC 7.3.2.1]
- ptsC (MGAS1882_0946): Phosphate ABC transporter permease protein, PstC [K02037]
- ptsA (MGAS1882_0945): Phosphate ABC transporter permease protein, PstA [K02038]
- pstS (MGAS1882_0947): Phosphate ABC transporter substrate-binding lipoprotein, PstS [K02040]
- atmD (MGAS1882_0300): methionine ABC transporter ATP-binding protein AtmD [K02071]
- atmE (MGAS1882_0301): methionine ABC transport system permease protein AtmE [K02072]
- atmB (MGAS1882_0299): methionine ABC transport system substrate-binding lipoprotein AtmB [K02073]
- atmA (MGAS1882_0298): cysteine ABC transport system substrate-binding lipoprotein AtmA [K02424]
- MGAS1882_0727: ABC transport system substrate-binding lipoprotein [K02424]
- MGAS1882_0211: BioY family protein [K03523]
- MGAS1882_0851: glycine betaine ABC transport system permease protein [K05845]
- MGAS1882_0850: proline glycine betaine ABC transport system permease protein [K05847; EC 7.6.2.9]
- MGAS1882_0173: nucleoside-binding lipoprotein [K07335]
- MGAS1882_0934: Putative nucleoside ABC transporter substrate-binding lipoprotein [K07335]
- ftsX (MGAS1882_0556): cell division protein FtsX [K09811]
- ftsE (MGAS1882_0555): cell division transporter ATP-binding protein FtsE [K09812]
- acdA (MGAS1882_0566): metal-binding protein AcdA [K09815]
- lmb (MGAS1882_1616): laminin-binding surface protein LmB [K09815]
- adcB (MGAS1882_0113): zinc ABC transporter inner membrane permease protein AdcB [K09816]
- adcC (MGAS1882_0112): zinc ABC transporter ATP-binding protein AdcC [K09817; EC 7.2.2.20]
- MGAS1882_0728: ABC transport system permease protein [K10009]
- MGAS1882_1320: ABC-type amino acid transport system permease component [K10009]
- MGAS1882_1319: ABC-type polar amino acid transport system ATPase component [K10010; EC 7.4.2.1]
- glnP (MGAS1882_1010): glutamine ABC transportsystem glutamine-binding protein\/permease protein GlnP [K10036, K10037]
- glnQ.2 (MGAS1882_1011): glutamate transport ATP-binding protein GlnQ [K10038; EC 7.4.2.1]
- msmK (MGAS1882_1588): multiple sugar ABC transport system ATP-binding protein MsmK [K10112; EC 7.5.2.-]
- oppF (MGAS1882_0278): Oligopeptide transport ATP-binding protein OppF [K10823]
- potD (MGAS1882_0827): spermidine putrescine ABC transport system substrate-binding protein PotD [K11069]
- potC (MGAS1882_0826): spermidine putrescine ABC transport system permease protein PotC [K11070]
- potB (MGAS1882_0825): spermidine putrescine ABC transport system permease protein PotB [K11071]
- potA (MGAS1882_0824): spermidine putrescine ABC transport system ATP-binding protein PotA [K11072; EC 7.6.2.11]
- mtsA (MGAS1882_0398): metal (iron) ABC transport system substrate-binding lipoprotein MtsA [K11704]
- mtsC (MGAS1882_0400): metal (iron) ABC transport system permease protein MtsC [K11705]
- mtsB (MGAS1882_0399): metal (iron) ABC transport system ATP-binding protein MtsB [K11706]
- oppA (MGAS1882_0274): oligopeptide-binding lipoprotein OppA [K15580]
- oppB (MGAS1882_0275): oligopeptide transport system permease protein OppB [K15581]
- oppC (MGAS1882_0276): oligopeptide transport system permease protein OppC [K15582]
- oppD (MGAS1882_0277): oligopeptide transport ATP-binding protein OppD [K15583]
- malE (MGAS1882_0998): maltose\/maltodextrin ABC transport system substrate-binding lipoprotein MalE [K15770]
- malF (MGAS1882_0999): maltose\/maltodextrin ABC transport system permease protein MalF [K15771]
- malG (MGAS1882_1000): maltose\/maltodextrin ABC transport system permease protein MalG [K15772]
- MGAS1882_1429: ABC transport system permese comnponent [K16785]
- MGAS1882_1767: CbiQ-like ABC transport system permease component [K16785]
- MGAS1882_1769: CbiO-like ABC transport system ATPase component [K16786; EC 7.-.-.-]
- MGAS1882_1768: CbiO-like ABC transport system ATPase component [K16787; EC 7.-.-.-]
- MGAS1882_0262: amino acid ABC transport system glutamine-binding,permease protein [K17073]
- glnQ.1 (MGAS1882_0261): polar amino acid transport ATP-binding protein GlnQ [K17076]
- MGAS1882_1183: amino acid ABC transport system permease [K17077]
- MGAS1882_1254: sugar ABC transport system substrate-binding lipoprotein [K17318]
- MGAS1882_1256: sugar ABC transport system permease [K17319]
- MGAS1882_1255: sugar ABC transport system permease [K17320]
- MGAS1882_0865: ABC transport system ATP-binding\/permease protein [K18887]
- MGAS1882_0866: ABC transport system ATP-binding\/permease protein [K18888]
- MGAS1882_0223: ABC transport system ATP-binding and permease protein [K18891]
- MGAS1882_0224: ABC transport system ATP-binding and permease protein [K18892]
- MGAS1882_0620: amino acid ABC transport system substrate-binding lipoprotein [K23059]
- MGAS1882_1182: amino acid ABC transport system ATP-binding protein [K23060; EC 7.4.2.1]
- MGAS1882_0932: Putative nucleoside ABC transporter permease protein [K23535]
- MGAS1882_0931: Putative nucleoside ABC transporter permease protein [K23536]
- MGAS1882_0933: Putative nucleoside ABC transporter ATP-binding protein [K23537]
